Reactions with no subsystem in Arabidopsis thaliana (part 1 of 3)
Subsystem of Model Exported from COBRA Toolbox (emilpaulitz/PCM), a genome-scale metabolic model of Arabidopsis thaliana. It holds 805 reactions and 645 genes.

reaction | equation | compartment | EC | gene rule | PMID
usage_prot_A0A1I9LMN9 | prot_pool => prot_A0A1I9LMN9 | chloroplast | - | AT3G55870 | -
usage_prot_A0A1I9LTC7 | prot_pool => prot_A0A1I9LTC7 | chloroplast | - | DXPS1 | -
usage_prot_A0A1I9LTS6 | prot_pool => prot_A0A1I9LTS6 | chloroplast | - | HGL1 | -
usage_prot_A1A6H3 | prot_pool => prot_A1A6H3 | chloroplast | - | AT1G17160 | -
usage_prot_A8MS79 | prot_pool => prot_A8MS79 | chloroplast | - | AT5G48220 | -
usage_prot_B5X4Z4 | prot_pool => prot_B5X4Z4 | chloroplast | - | NAGS2 | -
usage_prot_B9DFU2 | prot_pool => prot_B9DFU2 | chloroplast | - | CYP711A1 | -
usage_prot_B9DGD6 | prot_pool => prot_B9DGD6 | chloroplast | - | ACS | -
usage_prot_B9DHD3 | prot_pool => prot_B9DHD3 | chloroplast | - | HPA1 | -
usage_prot_F4HPF1 | prot_pool => prot_F4HPF1 | chloroplast | - | AT1G32950 | -
usage_prot_F4I035 | prot_pool => prot_F4I035 | chloroplast | - | AT1G48860 | -
usage_prot_F4I1L9 | prot_pool => prot_F4I1L9 | chloroplast | - | AT1G36280 | -
usage_prot_F4I7I0 | prot_pool => prot_F4I7I0 | chloroplast | - | AlaAT1 | -
usage_prot_F4I8M8 | prot_pool => prot_F4I8M8 | chloroplast | - | PGM | -
usage_prot_F4I8U2 | prot_pool => prot_F4I8U2 | chloroplast | - | APS2 | -
usage_prot_F4I907 | prot_pool => prot_F4I907 | chloroplast | - | GLYR2 | -
usage_prot_F4IAG2 | prot_pool => prot_F4IAG2 | chloroplast | - | SS3 | -
usage_prot_F4IMR0 | prot_pool => prot_F4IMR0 | chloroplast | - | EMB3147 | -
usage_prot_F4IPI3 | prot_pool => prot_F4IPI3 | chloroplast | - | AT2G17845 | -
usage_prot_F4IPY2 | prot_pool => prot_F4IPY2 | chloroplast | - | SYCO ARATH | -
usage_prot_F4IW47 | prot_pool => prot_F4IW47 | chloroplast | - | AT2G45290 | -
usage_prot_F4IY62 | prot_pool => prot_F4IY62 | chloroplast | - | UGP3 | -
usage_prot_F4J220 | prot_pool => prot_F4J220 | chloroplast | - | LPPepsilon1 | -
usage_prot_F4J2K2 | prot_pool => prot_F4J2K2 | chloroplast | - | DFC | -
usage_prot_F4JFB9 | prot_pool => prot_F4JFB9 | chloroplast | - | AT3G55290 | -
usage_prot_F4JHA2 | prot_pool => prot_F4JHA2 | chloroplast | - | RSH1 | -
usage_prot_F4JJT9 | prot_pool => prot_F4JJT9 | chloroplast | - | AT4G33760 | -
usage_prot_F4JPD8 | prot_pool => prot_F4JPD8 | chloroplast | - | AT4G23895 | -
usage_prot_F4K0E8 | prot_pool => prot_F4K0E8 | chloroplast | - | HDS | -
usage_prot_F4K2A1 | prot_pool => prot_F4K2A1 | chloroplast | - | DFB | -
usage_prot_F4KE63 | prot_pool => prot_F4KE63 | chloroplast | - | EMB2247 | -
usage_prot_O03042 | prot_pool => prot_O03042 | chloroplast | - | rbcL | -
usage_prot_O04130 | prot_pool => prot_O04130 | chloroplast | - | PGDH | -
usage_prot_O04584 | prot_pool => prot_O04584 | chloroplast | - | AT1G62190 | -
usage_prot_O04921 | prot_pool => prot_O04921 | chloroplast | - | FC2 | -
usage_prot_O04983 | prot_pool => prot_O04983 | chloroplast | - | CAC2 | -
usage_prot_O22229 | prot_pool => prot_O22229 | chloroplast | - | NTRC | -
R02016: NADPH:oxidized-thioredoxin oxidoreductase | NADPH + H+, proton + Thioredoxin disulfide + 0.14108 prot_O22229 => NADP+ + Thioredoxin | chloroplast | 1.8.1.9 | NTRC | -
R04859: O3-acetyl-L-serine:thiosulfate 2-amino-2-carboxyethyltransferase (reducing, L-cysteine-forming); | Thiosulfate + Thioredoxin + O-Acetyl-L-serine + 0.0498755 prot_P47999 => Acetate + 2 H+, proton + Sulfite + Cysteine + Thioredoxin disulfide | chloroplast | 2.5.1.47 | OASB | -
R04859_REV: O3-acetyl-L-serine:thiosulfate 2-amino-2-carboxyethyltransferase (reducing, L-cysteine-forming); (reversible) | Acetate + 2 H+, proton + Sulfite + Cysteine + Thioredoxin disulfide + 0.00533231 prot_P47999 => Thiosulfate + Thioredoxin + O-Acetyl-L-serine | chloroplast | 2.5.1.47 | OASB | -
R12690 | Thioredoxin + [Protein]-S-sulfanyl-L-cysteine + 0.306794 prot_standard => H+, proton + Thioredoxin disulfide + [Protein]-L-cysteine + Hydrosulfide | chloroplast | 2.8.1.2 | - | -
NADH_dmg_h: spontaneous NADH damaging; MNXR117736 | H2O, water + NADH + 2 H+, proton + 0.306794 prot_standard => (6S)-6beta-Hydroxy-1,4,5,6-tetrahydronicotinamide-adenine dinucleotide | chloroplast | - | - | -
R00094_REV: glutathione:NAD+ oxidoreductase (reversible) | NADH + H+, proton + Glutathione disulfide + 0.337123 prot_P42770 => 2 Glutathione + NAD+ | chloroplast | 1.8.1.7 | GR | -
R00094: glutathione:NAD+ oxidoreductase | 2 Glutathione + NAD+ + 0.314656 prot_P42770 => NADH + H+, proton + Glutathione disulfide | chloroplast | 1.8.1.7 | GR | -
R00260: glutamate racemase | Glutamate + H+, proton + 0.306794 prot_standard => D-Glutamate | chloroplast | 5.1.1.3 | - | -
R00260_REV: glutamate racemase (reversible) | D-Glutamate + 0.306794 prot_standard => Glutamate + H+, proton | chloroplast | 5.1.1.3 | - | -
R00430_EXP_1: GTP:pyruvate 2-O-phosphotransferase | Phosphoenolpyruvate + H+, proton + Guanosine diphosphate + 0.00542854 prot_Q93Z53 + 0.00564667 prot_Q9LIK0 => Pyruvate + Guanosine triphosphate | chloroplast | 2.7.1.40 | PKp3 and PKP-ALPHA | -
R01148_REV: D-alanine:2-oxoglutarate aminotransferase (reversible) | Pyruvate + D-Glutamate + 0.0335498 prot_Q8L493 => alpha-Ketoglutarate, 2-Oxoglutarate + H+, proton + D-Alanine | chloroplast | 2.6.1.21 | ADCL | -
R01148: D-alanine:2-oxoglutarate aminotransferase | alpha-Ketoglutarate, 2-Oxoglutarate + H+, proton + D-Alanine + 0.0335498 prot_Q8L493 => Pyruvate + D-Glutamate | chloroplast | 2.6.1.21 | ADCL | -
R01699_EXP_1: pyruvate:[dihydrolipoyllysine-residue acetyltransferase]-lipoyllysine 2-oxidoreductase (decarboxylating, acceptor-acetylating) | Pyruvate + H+, proton + (R)-N6-lipoyl-L-lysyl-[protein] + 0.0269627 prot_O24457 => (R)-N6-(S8-acetyldihydrolipoyl)-L-lysine residue + CO2, carbon dioxide | chloroplast | 1.2.4.1 | PDH-E1 ALPHA | -
R00134_REV: formate:NADP+ oxidoreductase (reversible) | NADPH + CO2, carbon dioxide + 0.306794 prot_standard => NADP+ + Formate | chloroplast | 1.17.1.10 | - | -
R00134: formate:NADP+ oxidoreductase | NADP+ + Formate + 0.306794 prot_standard => NADPH + CO2, carbon dioxide | chloroplast | 1.17.1.10 | - | -
R01699_EXP_2: pyruvate:[dihydrolipoyllysine-residue acetyltransferase]-lipoyllysine 2-oxidoreductase (decarboxylating, acceptor-acetylating) | Pyruvate + H+, proton + (R)-N6-lipoyl-L-lysyl-[protein] + 0.0252886 prot_Q9C6Z3 => (R)-N6-(S8-acetyldihydrolipoyl)-L-lysine residue + CO2, carbon dioxide | chloroplast | 1.2.4.1 | PDH-E1 BETA | -
R01699_EXP_3: pyruvate:[dihydrolipoyllysine-residue acetyltransferase]-lipoyllysine 2-oxidoreductase (decarboxylating, acceptor-acetylating) | Pyruvate + H+, proton + (R)-N6-lipoyl-L-lysyl-[protein] + 0.0251572 prot_O64688 => (R)-N6-(S8-acetyldihydrolipoyl)-L-lysine residue + CO2, carbon dioxide | chloroplast | 1.2.4.1 | AT2G34590 | -
R03050_REV: 2-Acetolactate pyruvate-lyase (carboxylating) (reversible) | Pyruvate + 2-(alpha-Hydroxyethyl)thiamine diphosphate + 1.25233 prot_P17597 => ThPP, Thiamine pyrophosphate + 2-Acetolactate | chloroplast | 2.2.1.6 | CSR1 | -
R03050: 2-Acetolactate pyruvate-lyase (carboxylating) | ThPP, Thiamine pyrophosphate + 2-Acetolactate + 1.3586 prot_P17597 => Pyruvate + 2-(alpha-Hydroxyethyl)thiamine diphosphate | chloroplast | 2.2.1.6 | CSR1 | -
R04673: (S)-2-Aceto-2-hydroxybutanoate pyruvate-lyase (carboxylating) | H+, proton + 2-Oxobutanoate + 2-(alpha-Hydroxyethyl)thiamine diphosphate + 6.10985 prot_P17597 => ThPP, Thiamine pyrophosphate + (S)-2-Aceto-2-hydroxybutanoate | chloroplast | 2.2.1.6 | CSR1 | -
R04673_REV: (S)-2-Aceto-2-hydroxybutanoate pyruvate-lyase (carboxylating) (reversible) | ThPP, Thiamine pyrophosphate + (S)-2-Aceto-2-hydroxybutanoate + 1.3586 prot_P17597 => H+, proton + 2-Oxobutanoate + 2-(alpha-Hydroxyethyl)thiamine diphosphate | chloroplast | 2.2.1.6 | CSR1 | -
R00430_EXP_2: GTP:pyruvate 2-O-phosphotransferase | Phosphoenolpyruvate + H+, proton + Guanosine diphosphate + 0.00550718 prot_Q9FLW9 + 0.00564667 prot_Q9LIK0 => Pyruvate + Guanosine triphosphate | chloroplast | 2.7.1.40 | PKP-ALPHA and PKP-BETA1 | -
R00572_EXP_1: CTP:pyruvate 2-O-phosphotransferase | Phosphoenolpyruvate + H+, proton + CDP + 0.00542854 prot_Q93Z53 + 0.00564667 prot_Q9LIK0 => Pyruvate + Cytidine triphosphate | chloroplast | 2.7.1.40 | PKp3 and PKP-ALPHA | -
R00767_EXP_1: CTP:D-fructose-6-phosphate 1-phosphotransferase | H+, proton + D-Fructose 6-phosphate + Cytidine triphosphate + 0.271366 prot_Q8VYN6 => CDP + Fructose 1,6-bisphosphate | chloroplast | 2.7.1.11 | PFK5 | -
R00572_EXP_2: CTP:pyruvate 2-O-phosphotransferase | Phosphoenolpyruvate + H+, proton + CDP + 0.00550718 prot_Q9FLW9 + 0.00564667 prot_Q9LIK0 => Pyruvate + Cytidine triphosphate | chloroplast | 2.7.1.40 | PKP-ALPHA and PKP-BETA1 | -
R00767_EXP_2: CTP:D-fructose-6-phosphate 1-phosphotransferase | H+, proton + D-Fructose 6-phosphate + Cytidine triphosphate + 0.270681 prot_Q9FKG3 => CDP + Fructose 1,6-bisphosphate | chloroplast | 2.7.1.11 | PFK4 | -
R00659_EXP_1: UTP:pyruvate 2-O-phosphotransferase | Uridine diphosphate + Phosphoenolpyruvate + H+, proton + 0.00542854 prot_Q93Z53 + 0.00564667 prot_Q9LIK0 => Pyruvate + Uridine triphosphate | chloroplast | 2.7.1.40 | PKp3 and PKP-ALPHA | -
R00769_EXP_1: UTP:D-fructose-6-phosphate 1-phosphotransferase | Uridine triphosphate + H+, proton + D-Fructose 6-phosphate + 0.271366 prot_Q8VYN6 => Uridine diphosphate + Fructose 1,6-bisphosphate | chloroplast | 2.7.1.11 | PFK5 | -
R00659_EXP_2: UTP:pyruvate 2-O-phosphotransferase | Uridine diphosphate + Phosphoenolpyruvate + H+, proton + 0.00550718 prot_Q9FLW9 + 0.00564667 prot_Q9LIK0 => Pyruvate + Uridine triphosphate | chloroplast | 2.7.1.40 | PKP-ALPHA and PKP-BETA1 | -
R00769_EXP_2: UTP:D-fructose-6-phosphate 1-phosphotransferase | Uridine triphosphate + H+, proton + D-Fructose 6-phosphate + 0.270681 prot_Q9FKG3 => Uridine diphosphate + Fructose 1,6-bisphosphate | chloroplast | 2.7.1.11 | PFK4 | -
R00724_EXP_1: ITP:pyruvate 2-O-phosphotransferase | Phosphoenolpyruvate + 2 H+, proton + IDP + 0.00542854 prot_Q93Z53 + 0.00564667 prot_Q9LIK0 => Pyruvate + ITP | chloroplast | 2.7.1.40 | PKp3 and PKP-ALPHA | -
R00725: ITP:D-glucose 6-phosphotransferase | Glucose + ITP + 2.98736 prot_Q9FZG4 => D-Glucose 6-phosphate + IDP | chloroplast | 2.7.1.1 | HXK3 | -
R00724_EXP_2: ITP:pyruvate 2-O-phosphotransferase | Phosphoenolpyruvate + 2 H+, proton + IDP + 0.00550718 prot_Q9FLW9 + 0.00564667 prot_Q9LIK0 => Pyruvate + ITP | chloroplast | 2.7.1.40 | PKP-ALPHA and PKP-BETA1 | -
R00770_EXP_1: ITP:D-fructose-6-phosphate 1-phosphotransferase | ITP + D-Fructose 6-phosphate + 0.271366 prot_Q8VYN6 => IDP + Fructose 1,6-bisphosphate | chloroplast | 2.7.1.11 | PFK5 | -
R00770_EXP_2: ITP:D-fructose-6-phosphate 1-phosphotransferase | ITP + D-Fructose 6-phosphate + 0.270681 prot_Q9FKG3 => IDP + Fructose 1,6-bisphosphate | chloroplast | 2.7.1.11 | PFK4 | -
R01052: ADP:D-ribose-5-phosphate adenylyltransferase | Adenosine 5-diphosphate + 3 H+, proton + D-Ribose 5-phosphate + 0.306794 prot_standard => Orthophosphate + ADP-ribose | chloroplast | 2.7.7.35 | - | -
R01138_EXP_1: dATP:pyruvate 2-O-phosphotransferase | Phosphoenolpyruvate + H+, proton + dADP + 0.00542854 prot_Q93Z53 + 0.00564667 prot_Q9LIK0 => Pyruvate + dATP | chloroplast | 2.7.1.40 | PKp3 and PKP-ALPHA | -
R01139: dATP:D-glucose 6-phosphotransferase | Glucose + H+, proton + dATP + 2.98736 prot_Q9FZG4 => D-Glucose 6-phosphate + dADP | chloroplast | 2.7.1.1 | HXK3 | -
R01138_EXP_2: dATP:pyruvate 2-O-phosphotransferase | Phosphoenolpyruvate + H+, proton + dADP + 0.00550718 prot_Q9FLW9 + 0.00564667 prot_Q9LIK0 => Pyruvate + dATP | chloroplast | 2.7.1.40 | PKP-ALPHA and PKP-BETA1 | -
R01375: L-glutamine:phenylpyruvate aminotransferase | Glutamine + H+, proton + Phenylpyruvate + 0.306794 prot_standard => 2-Oxoglutaramate + Phenylalanine | chloroplast | 2.6.1.64 | - | -
R01375_REV: L-glutamine:phenylpyruvate aminotransferase (reversible) | 2-Oxoglutaramate + Phenylalanine + 0.306794 prot_standard => Glutamine + H+, proton + Phenylpyruvate | chloroplast | 2.6.1.64 | - | -
R01655_REV_EXP_1: 5,10-Methenyltetrahydrofolate 5-hydrolase (decyclizing) (reversible) | H+, proton + 10-Formyltetrahydrofolate + 0.0698507 prot_O65269 => H2O, water + 5,10-Methenyltetrahydrofolate | chloroplast | 3.5.4.9 | AT4G00600 | -
NADPH_dmg_h: spontaneous NADPH damaging; MNXR159750 | H2O, water + NADPH + 0.306794 prot_standard => (6S)-6beta-Hydroxy-1,4,5,6-tetrahydronicotinamide-adenine dinucleotide phosphate | chloroplast | - | - | -
R00188: adenosine-3',5'-bisphosphate 3'-phosphohydrolase | H2O, water + Adenosine 3',5'-bisphosphate + 0.306794 prot_standard => Adenosine 5-monophosphate + Orthophosphate | chloroplast | 3.1.3.7, 3.1.3.97 | - | -
R07176: AMP,sulfite:thioredoxin-disulfide oxidoreductase (adenosine-5'-phosphosulfate-forming) | Adenosine 5-monophosphate + 2 H+, proton + Sulfite + Thioredoxin disulfide + 0.306794 prot_standard => Adenosine 5-phosphosulfate + Thioredoxin | chloroplast | 1.8.4.10 | - | -
R00802: sucrose alpha-glucohydrolase | H2O, water + Sucrose + 0.0138969 prot_Q9FK88 => D-Fructose + alpha-D-Glucose | chloroplast | 3.2.1.20, 3.2.1.26, 3.2.1.48 | INV-E | -
R08676_REV: ADP-glucose:D-fructose 2-alpha-D-glucosyltransferase (reversible) | D-Fructose + ADP-Glucose + 0.647426 prot_Q00917 => Adenosine 5-diphosphate + H+, proton + Sucrose | chloroplast | 2.4.1.13 | SUS2 | -
R08676: ADP-glucose:D-fructose 2-alpha-D-glucosyltransferase | Adenosine 5-diphosphate + H+, proton + Sucrose + 0.647426 prot_Q00917 => D-Fructose + ADP-Glucose | chloroplast | 2.4.1.13 | SUS2 | -
R01655_REV_EXP_2: 5,10-Methenyltetrahydrofolate 5-hydrolase (decyclizing) (reversible) | H+, proton + 10-Formyltetrahydrofolate + 0.0803109 prot_O65271 => H2O, water + 5,10-Methenyltetrahydrofolate | chloroplast | 3.5.4.9 | EMB3127 | -
R01158: L-histidinol:NAD+ oxidoreductase | H2O, water + L-histidinol + 2 NAD+ + 0.399389 prot_Q9C5U8 => 2 NADH + 2 H+, proton + L-Histidine | chloroplast | 1.1.1.23 | HDH | -
R01659: dimethylallyl-diphosphate:isopentenyl-diphosphate dimethylallylcistransferase | 3 H+, proton + [PR0101] Isopentenyl_diphosphate + Dimethylallyl_diphosphate + 0.306794 prot_standard => Diphosphate, Pyrophosphate + Neryl diphosphate | chloroplast | 2.5.1.142, 2.5.1.28, 2.5.1.92 | - | -
R05611_EXP_1: rxn12008 | Diphosphate, Pyrophosphate + all-trans-Octaprenyl diphosphate + 27.7594 prot_Q5M731 => [PR0101] Isopentenyl_diphosphate + all-trans-Heptaprenyl diphosphate | chloroplast | 2.5.1.- | TH1 | -
R05612_EXP_1: trans-hexaprenyltranstransferase | [PR0101] Isopentenyl_diphosphate + all-trans-Hexaprenyl diphosphate + 34.2924 prot_Q5M731 => Diphosphate, Pyrophosphate + all-trans-Heptaprenyl diphosphate | chloroplast | 2.5.1.- | TH1 | -
R05611_EXP_2: rxn12008 | Diphosphate, Pyrophosphate + all-trans-Octaprenyl diphosphate + 76.9609 prot_Q8S948 => [PR0101] Isopentenyl_diphosphate + all-trans-Heptaprenyl diphosphate | chloroplast | 2.5.1.- | SPS1 | -
R05612_EXP_2: trans-hexaprenyltranstransferase | [PR0101] Isopentenyl_diphosphate + all-trans-Hexaprenyl diphosphate + 80.4705 prot_Q8S948 => Diphosphate, Pyrophosphate + all-trans-Heptaprenyl diphosphate | chloroplast | 2.5.1.- | SPS1 | -
R05611_EXP_3: rxn12008 | Diphosphate, Pyrophosphate + all-trans-Octaprenyl diphosphate + 225.295 prot_Q9ZU77 => [PR0101] Isopentenyl_diphosphate + all-trans-Heptaprenyl diphosphate | chloroplast | 2.5.1.- | AT2G18620 | -
R05612_EXP_3: trans-hexaprenyltranstransferase | [PR0101] Isopentenyl_diphosphate + all-trans-Hexaprenyl diphosphate + 236.586 prot_Q9ZU77 => Diphosphate, Pyrophosphate + all-trans-Heptaprenyl diphosphate | chloroplast | 2.5.1.- | AT2G18620 | -
R05611_EXP_4: rxn12008 | Diphosphate, Pyrophosphate + all-trans-Octaprenyl diphosphate + 27.6895 prot_Q9LRR0 => [PR0101] Isopentenyl_diphosphate + all-trans-Heptaprenyl diphosphate | chloroplast | 2.5.1.- | AT3G14510 | -
R05612_EXP_4: trans-hexaprenyltranstransferase | [PR0101] Isopentenyl_diphosphate + all-trans-Hexaprenyl diphosphate + 28.9043 prot_Q9LRR0 => Diphosphate, Pyrophosphate + all-trans-Heptaprenyl diphosphate | chloroplast | 2.5.1.- | AT3G14510 | -
R05611_EXP_5: rxn12008 | Diphosphate, Pyrophosphate + all-trans-Octaprenyl diphosphate + 583.832 prot_Q9LUE1 => [PR0101] Isopentenyl_diphosphate + all-trans-Heptaprenyl diphosphate | chloroplast | 2.5.1.- | AT3G14530 | -
R05612_EXP_5: trans-hexaprenyltranstransferase | [PR0101] Isopentenyl_diphosphate + all-trans-Hexaprenyl diphosphate + 603.511 prot_Q9LUE1 => Diphosphate, Pyrophosphate + all-trans-Heptaprenyl diphosphate | chloroplast | 2.5.1.- | AT3G14530 | -
R05611_EXP_6: rxn12008 | Diphosphate, Pyrophosphate + all-trans-Octaprenyl diphosphate + 36.6633 prot_Q9LUD9 => [PR0101] Isopentenyl_diphosphate + all-trans-Heptaprenyl diphosphate | chloroplast | 2.5.1.- | GGPS3 | -
R05612_EXP_6: trans-hexaprenyltranstransferase | [PR0101] Isopentenyl_diphosphate + all-trans-Hexaprenyl diphosphate + 38.5495 prot_Q9LUD9 => Diphosphate, Pyrophosphate + all-trans-Heptaprenyl diphosphate | chloroplast | 2.5.1.- | GGPS3 | -
R05611_EXP_7: rxn12008 | Diphosphate, Pyrophosphate + all-trans-Octaprenyl diphosphate + 37.3429 prot_Q9LIA0 => [PR0101] Isopentenyl_diphosphate + all-trans-Heptaprenyl diphosphate | chloroplast | 2.5.1.- | AT3G29430 | -
R05612_EXP_7: trans-hexaprenyltranstransferase | [PR0101] Isopentenyl_diphosphate + all-trans-Hexaprenyl diphosphate + 39.4941 prot_Q9LIA0 => Diphosphate, Pyrophosphate + all-trans-Heptaprenyl diphosphate | chloroplast | 2.5.1.- | AT3G29430 | -
R05611_EXP_8: rxn12008 | Diphosphate, Pyrophosphate + all-trans-Octaprenyl diphosphate + 93.9666 prot_Q9LHR4 => [PR0101] Isopentenyl_diphosphate + all-trans-Heptaprenyl diphosphate | chloroplast | 2.5.1.- | AT3G32040 | -
R05612_EXP_8: trans-hexaprenyltranstransferase | [PR0101] Isopentenyl_diphosphate + all-trans-Hexaprenyl diphosphate + 98.4127 prot_Q9LHR4 => Diphosphate, Pyrophosphate + all-trans-Heptaprenyl diphosphate | chloroplast | 2.5.1.- | AT3G32040 | -
R05611_EXP_9: rxn12008 | Diphosphate, Pyrophosphate + all-trans-Octaprenyl diphosphate + 22.3278 prot_P34802 => [PR0101] Isopentenyl_diphosphate + all-trans-Heptaprenyl diphosphate | chloroplast | 2.5.1.- | GGPS1 | -
R05612_EXP_9: trans-hexaprenyltranstransferase | [PR0101] Isopentenyl_diphosphate + all-trans-Hexaprenyl diphosphate + 23.8807 prot_P34802 => Diphosphate, Pyrophosphate + all-trans-Heptaprenyl diphosphate | chloroplast | 2.5.1.- | GGPS1 | -
R12638_REV: (reversible) | Diphosphate, Pyrophosphate + 2-cis,6-cis-Farnesyl diphosphate + 0.306794 prot_standard => [PR0101] Isopentenyl_diphosphate + Neryl diphosphate | chloroplast | 2.5.1.142, 2.5.1.92 | - | -
R05613_EXP_1: PPTT | [PR0101] Isopentenyl_diphosphate + all-trans-Pentaprenyl diphosphate + 39.6107 prot_Q5M731 => Diphosphate, Pyrophosphate + all-trans-Hexaprenyl diphosphate | chloroplast | 2.5.1.- | TH1 | -
R12639_REV: (reversible) | Diphosphate, Pyrophosphate + Nerylneryl diphosphate + 0.306794 prot_standard => [PR0101] Isopentenyl_diphosphate + 2-cis,6-cis-Farnesyl diphosphate | chloroplast | 2.5.1.142 | - | -
R05613_EXP_2: PPTT | [PR0101] Isopentenyl_diphosphate + all-trans-Pentaprenyl diphosphate + 83.1799 prot_Q8S948 => Diphosphate, Pyrophosphate + all-trans-Hexaprenyl diphosphate | chloroplast | 2.5.1.- | SPS1 | -
R05613_EXP_3: PPTT | [PR0101] Isopentenyl_diphosphate + all-trans-Pentaprenyl diphosphate + 244.955 prot_Q9ZU77 => Diphosphate, Pyrophosphate + all-trans-Hexaprenyl diphosphate | chloroplast | 2.5.1.- | AT2G18620 | -
R05613_EXP_4: PPTT | [PR0101] Isopentenyl_diphosphate + all-trans-Pentaprenyl diphosphate + 29.8548 prot_Q9LRR0 => Diphosphate, Pyrophosphate + all-trans-Hexaprenyl diphosphate | chloroplast | 2.5.1.- | AT3G14510 | -
R05613_EXP_5: PPTT | [PR0101] Isopentenyl_diphosphate + all-trans-Pentaprenyl diphosphate + 617.385 prot_Q9LUE1 => Diphosphate, Pyrophosphate + all-trans-Hexaprenyl diphosphate | chloroplast | 2.5.1.- | AT3G14530 | -
R05613_EXP_6: PPTT | [PR0101] Isopentenyl_diphosphate + all-trans-Pentaprenyl diphosphate + 40.0223 prot_Q9LUD9 => Diphosphate, Pyrophosphate + all-trans-Hexaprenyl diphosphate | chloroplast | 2.5.1.- | GGPS3 | -
R05613_EXP_7: PPTT | [PR0101] Isopentenyl_diphosphate + all-trans-Pentaprenyl diphosphate + 41.1821 prot_Q9LIA0 => Diphosphate, Pyrophosphate + all-trans-Hexaprenyl diphosphate | chloroplast | 2.5.1.- | AT3G29430 | -
R05613_EXP_8: PPTT | [PR0101] Isopentenyl_diphosphate + all-trans-Pentaprenyl diphosphate + 101.841 prot_Q9LHR4 => Diphosphate, Pyrophosphate + all-trans-Hexaprenyl diphosphate | chloroplast | 2.5.1.- | AT3G32040 | -
R05613_EXP_9: PPTT | [PR0101] Isopentenyl_diphosphate + all-trans-Pentaprenyl diphosphate + 24.8043 prot_P34802 => Diphosphate, Pyrophosphate + all-trans-Hexaprenyl diphosphate | chloroplast | 2.5.1.- | GGPS1 | -
R07267_EXP_1: (E)-octaprenyl-diphosphate:isopentenyl-diphosphate octaprenyltranstransferase | [PR0101] Isopentenyl_diphosphate + all-trans-Octaprenyl diphosphate + 27.7594 prot_Q5M731 => Diphosphate, Pyrophosphate + all-trans-Nonaprenyl diphosphate | chloroplast | 2.5.1.- | TH1 | -
R07267_EXP_2: (E)-octaprenyl-diphosphate:isopentenyl-diphosphate octaprenyltranstransferase | [PR0101] Isopentenyl_diphosphate + all-trans-Octaprenyl diphosphate + 76.9609 prot_Q8S948 => Diphosphate, Pyrophosphate + all-trans-Nonaprenyl diphosphate | chloroplast | 2.5.1.- | SPS1 | -
R07267_EXP_3: (E)-octaprenyl-diphosphate:isopentenyl-diphosphate octaprenyltranstransferase | [PR0101] Isopentenyl_diphosphate + all-trans-Octaprenyl diphosphate + 225.295 prot_Q9ZU77 => Diphosphate, Pyrophosphate + all-trans-Nonaprenyl diphosphate | chloroplast | 2.5.1.- | AT2G18620 | -
R07267_EXP_4: (E)-octaprenyl-diphosphate:isopentenyl-diphosphate octaprenyltranstransferase | [PR0101] Isopentenyl_diphosphate + all-trans-Octaprenyl diphosphate + 27.6895 prot_Q9LRR0 => Diphosphate, Pyrophosphate + all-trans-Nonaprenyl diphosphate | chloroplast | 2.5.1.- | AT3G14510 | -
R07267_EXP_5: (E)-octaprenyl-diphosphate:isopentenyl-diphosphate octaprenyltranstransferase | [PR0101] Isopentenyl_diphosphate + all-trans-Octaprenyl diphosphate + 583.832 prot_Q9LUE1 => Diphosphate, Pyrophosphate + all-trans-Nonaprenyl diphosphate | chloroplast | 2.5.1.- | AT3G14530 | -
R07267_EXP_6: (E)-octaprenyl-diphosphate:isopentenyl-diphosphate octaprenyltranstransferase | [PR0101] Isopentenyl_diphosphate + all-trans-Octaprenyl diphosphate + 36.6633 prot_Q9LUD9 => Diphosphate, Pyrophosphate + all-trans-Nonaprenyl diphosphate | chloroplast | 2.5.1.- | GGPS3 | -
R07267_EXP_7: (E)-octaprenyl-diphosphate:isopentenyl-diphosphate octaprenyltranstransferase | [PR0101] Isopentenyl_diphosphate + all-trans-Octaprenyl diphosphate + 37.3429 prot_Q9LIA0 => Diphosphate, Pyrophosphate + all-trans-Nonaprenyl diphosphate | chloroplast | 2.5.1.- | AT3G29430 | -
R07267_EXP_8: (E)-octaprenyl-diphosphate:isopentenyl-diphosphate octaprenyltranstransferase | [PR0101] Isopentenyl_diphosphate + all-trans-Octaprenyl diphosphate + 93.9666 prot_Q9LHR4 => Diphosphate, Pyrophosphate + all-trans-Nonaprenyl diphosphate | chloroplast | 2.5.1.- | AT3G32040 | -
R07267_EXP_9: (E)-octaprenyl-diphosphate:isopentenyl-diphosphate octaprenyltranstransferase | [PR0101] Isopentenyl_diphosphate + all-trans-Octaprenyl diphosphate + 22.3278 prot_P34802 => Diphosphate, Pyrophosphate + all-trans-Nonaprenyl diphosphate | chloroplast | 2.5.1.- | GGPS1 | -
R12638 | [PR0101] Isopentenyl_diphosphate + Neryl diphosphate + 0.306794 prot_standard => Diphosphate, Pyrophosphate + 2-cis,6-cis-Farnesyl diphosphate | chloroplast | 2.5.1.142, 2.5.1.92 | - | -
R12639 | [PR0101] Isopentenyl_diphosphate + 2-cis,6-cis-Farnesyl diphosphate + 0.306794 prot_standard => Diphosphate, Pyrophosphate + Nerylneryl diphosphate | chloroplast | 2.5.1.142 | - | -
hepta2octaPP_h_EXP_1: (E)-heptaprenyl-diphosphate:isopentenyl-diphosphate heptaprenyltranstransferase | [PR0101] Isopentenyl_diphosphate + all-trans-Heptaprenyl diphosphate + 36.0549 prot_Q5M731 => Diphosphate, Pyrophosphate + all-trans-Octaprenyl diphosphate | chloroplast | - | TH1 | -
hepta2octaPP_h_EXP_2: (E)-heptaprenyl-diphosphate:isopentenyl-diphosphate heptaprenyltranstransferase | [PR0101] Isopentenyl_diphosphate + all-trans-Heptaprenyl diphosphate + 0.4159 prot_Q8S948 => Diphosphate, Pyrophosphate + all-trans-Octaprenyl diphosphate | chloroplast | - | SPS1 | -
hepta2octaPP_h_EXP_3: (E)-heptaprenyl-diphosphate:isopentenyl-diphosphate heptaprenyltranstransferase | [PR0101] Isopentenyl_diphosphate + all-trans-Heptaprenyl diphosphate + 9.44192 prot_Q9ZU77 => Diphosphate, Pyrophosphate + all-trans-Octaprenyl diphosphate | chloroplast | - | AT2G18620 | -
hepta2octaPP_h_EXP_4: (E)-heptaprenyl-diphosphate:isopentenyl-diphosphate heptaprenyltranstransferase | [PR0101] Isopentenyl_diphosphate + all-trans-Heptaprenyl diphosphate + 9.82222 prot_Q9LRR0 => Diphosphate, Pyrophosphate + all-trans-Octaprenyl diphosphate | chloroplast | - | AT3G14510 | -
hepta2octaPP_h_EXP_5: (E)-heptaprenyl-diphosphate:isopentenyl-diphosphate heptaprenyltranstransferase | [PR0101] Isopentenyl_diphosphate + all-trans-Heptaprenyl diphosphate + 9.76591 prot_Q9LUE1 => Diphosphate, Pyrophosphate + all-trans-Octaprenyl diphosphate | chloroplast | - | AT3G14530 | -
hepta2octaPP_h_EXP_6: (E)-heptaprenyl-diphosphate:isopentenyl-diphosphate heptaprenyltranstransferase | [PR0101] Isopentenyl_diphosphate + all-trans-Heptaprenyl diphosphate + 9.80909 prot_Q9LUD9 => Diphosphate, Pyrophosphate + all-trans-Octaprenyl diphosphate | chloroplast | - | GGPS3 | -
hepta2octaPP_h_EXP_7: (E)-heptaprenyl-diphosphate:isopentenyl-diphosphate heptaprenyltranstransferase | [PR0101] Isopentenyl_diphosphate + all-trans-Heptaprenyl diphosphate + 9.72273 prot_Q9LIA0 => Diphosphate, Pyrophosphate + all-trans-Octaprenyl diphosphate | chloroplast | - | AT3G29430 | -
hepta2octaPP_h_EXP_8: (E)-heptaprenyl-diphosphate:isopentenyl-diphosphate heptaprenyltranstransferase | [PR0101] Isopentenyl_diphosphate + all-trans-Heptaprenyl diphosphate + 9.83232 prot_Q9LHR4 => Diphosphate, Pyrophosphate + all-trans-Octaprenyl diphosphate | chloroplast | - | AT3G32040 | -
hepta2octaPP_h_EXP_9: (E)-heptaprenyl-diphosphate:isopentenyl-diphosphate heptaprenyltranstransferase | [PR0101] Isopentenyl_diphosphate + all-trans-Heptaprenyl diphosphate + 10.1449 prot_P34802 => Diphosphate, Pyrophosphate + all-trans-Octaprenyl diphosphate | chloroplast | - | GGPS1 | -
R01858_EXP_1: dGTP:pyruvate 2-O-phosphotransferase | Phosphoenolpyruvate + 2 H+, proton + dGDP + 0.00542854 prot_Q93Z53 + 0.00564667 prot_Q9LIK0 => Pyruvate + dGTP | chloroplast | 2.7.1.40 | PKp3 and PKP-ALPHA | -
R01858_EXP_2: dGTP:pyruvate 2-O-phosphotransferase | Phosphoenolpyruvate + 2 H+, proton + dGDP + 0.00550718 prot_Q9FLW9 + 0.00564667 prot_Q9LIK0 => Pyruvate + dGTP | chloroplast | 2.7.1.40 | PKP-ALPHA and PKP-BETA1 | -
R03321: beta-D-Glucose 6-phosphate ketol-isomerase | 2 H+, proton + beta-D-glucose 6-phosphate + 0.00559293 prot_Q8H103 => D-Fructose 6-phosphate | chloroplast | 5.3.1.9 | PGI1 | -
R03321_REV: beta-D-Glucose 6-phosphate ketol-isomerase (reversible) | D-Fructose 6-phosphate + 0.028653 prot_Q8H103 => 2 H+, proton + beta-D-glucose 6-phosphate | chloroplast | 5.3.1.9 | PGI1 | -
R03409_REV: guanosine 3'-diphosphate 5'-triphosphate 5'-phosphohydrolase (reversible) | Orthophosphate + H+, proton + Guanosine 3',5'-bis(diphosphate) + 0.306794 prot_standard => H2O, water + Guanosine 3'-diphosphate 5'-triphosphate | chloroplast | 3.6.1.11, 3.6.1.40 | - | -
R01655_EXP_1: 5,10-Methenyltetrahydrofolate 5-hydrolase (decyclizing) | H2O, water + 5,10-Methenyltetrahydrofolate + 0.0698507 prot_O65269 => H+, proton + 10-Formyltetrahydrofolate | chloroplast | 3.5.4.9 | AT4G00600 | -
R04928_EXP_1: ATP:adenylylsulfate 3'-phosphotransferase | Adenosine 5-triphosphate + H+, proton + Adenylyl selenate + 0.0304197 prot_Q43295 => Adenosine 5-diphosphate + 3'-Phosphoadenylyl selenate | chloroplast | 2.7.1.25 | APK | -
R04940: rxn11637 | NADPH + 3'-Phosphoadenylyl selenate + 0.306794 prot_standard => NADP+ + Adenosine 3',5'-bisphosphate + 5 H+, proton + Selenite | chloroplast | - | - | -
R04928_EXP_2: ATP:adenylylsulfate 3'-phosphotransferase | Adenosine 5-triphosphate + H+, proton + Adenylyl selenate + 0.0326562 prot_O49196 => Adenosine 5-diphosphate + 3'-Phosphoadenylyl selenate | chloroplast | 2.7.1.25 | AKN2 | -
R04928_EXP_3: ATP:adenylylsulfate 3'-phosphotransferase | Adenosine 5-triphosphate + H+, proton + Adenylyl selenate + 0.0347886 prot_Q84JF0 => Adenosine 5-diphosphate + 3'-Phosphoadenylyl selenate | chloroplast | 2.7.1.25 | APK4 | -